Xenobiotics metabolism in Escherichia coli EPECa14
Subsystem of AGORA2 Escherichia coli EPECa14, a genome-scale metabolic model of Escherichia coli EPECa14, version 2.01. It holds 35 reactions and 40 genes.

1. 2-Aryl-2-methylmalonate carboxy-lyase
   2-Aryl-2-methylmalonate + H+ ⇌ 2-Arylpropionate + CO2  (cytosol)
   Genes: ECEPECA14_RS17895 or WP_001283499.1

2. alcophosphamide:NAD+ oxidoreductase
   Aldophosphamide + H+ + NADH ⇌ Alcophosphamide + NAD+  (cytosol)
   Genes: WP_000737339.1 or ECEPECA14_RS14010 or ECEPECA14_RS22010 or ECEPECA14_RS24940 or ECEPECA14_RS22560 or ECEPECA14_RS04740 or WP_001345756.1

3. 2-carboxybenzaldehyde dehydrogenase
   H2O + NAD+ + o-Formylbenzoic acid ⇌ 2 H+ + NADH + Phthalate  (cytosol)
   Genes: WP_000799956.1 or ECEPECA14_RS08415 or WP_001289165.1

4. Cyclohexylamine:oxygen oxidoreductase (deaminating)
   Cyclohexylamine + H2O + O2 → Cyclohexanone + Hydrogen peroxide + Ammonium  (cytosol)
   Genes: WP_001094499.1 or ECEPECA14_RS16695

5. (1-Hydroxycyclohexan-1-yl)acetyl-CoA cyclohexanone-lyase
   (1-Hydroxycyclohexan-1-yl)acetyl-CoA ⇌ Acetyl-CoA + Cyclohexanone + H+  (cytosol)
   Genes: ECEPECA14_RS00090 or WP_001013499.1

6. cis-3-Chloro-2-propene-1-ol:NAD+ oxidoreductase
   cis-3-Chloro-2-propene-1-ol + NAD+ ⇌ cis-3-Chloroallyl aldehyde + H+ + NADH  (cytosol)
   Genes: WP_000737339.1 or ECEPECA14_RS22560 or ECEPECA14_RS04740 or WP_001345756.1 or ECEPECA14_RS14010 or ECEPECA14_RS22010 or ECEPECA14_RS24940

7. Cephalosporin-C acetylhdrolase
   Cephalosporin C + H2O ⇌ Acetate + Deacetylcephalosporin C + H+  (cytosol)
   Genes: WP_001296987.1

8. Malonyl-CoA:3,4-dichloroaniline N-malonyltransferase
   3,4-Dichloroaniline + Malonyl-CoA ⇌ N-(3,4-Dichlorophenyl)-malonamate + CoA  (cytosol)
   Genes: ECEPECA14_RS21935 or WP_000187896.1

9. Dichloromethane chloride-lyase (chloride-hydrolysing)
   Dichloromethane + H2O ⇌ 2 Hydrochloric Acid + formaldehyde  (cytosol)
   Genes: ECEPECA14_RS12895 or WP_000281685.1 or ECEPECA14_RS10180

10. formaldehyde:NAD+ oxidoreductase (mycothiol-formylating)
   formaldehyde + Mycothiol + NAD+ ⇌ H+ + NADH + S-Formylmycothiol  (cytosol)
   Genes: WP_000799956.1 or ECEPECA14_RS08415 or WP_001289165.1

11. 5,6-dihydro-5-fluorouracil amidohydrolase
   5,6-Dihydro-5-fluorouracil + H2O ⇌ alpha-Fluoro-beta-ureidopropionic acid + H+  (cytosol)
   Genes: ECEPECA14_RS16120

12. 5-deoxy-5-fluorocytidine aminohydrolase
   5-Deoxy-5-fluorocytidine + H2O + H+ ⇌ 5-Deoxy-5-fluorouridine + Ammonium  (cytosol)
   Genes: ECEPECA14_RS05435

13. N-Formimino-L-aspartate iminohydrolase
   H2O + N-Formimino-L-aspartate ⇌ N-Formyl-L-aspartate + Ammonium  (cytosol)
   Genes: ECEPECA14_RS05500

14. ATP:5-fluorodeoxyuridine 5-phosphotransferase
   5-Fluorodeoxyuridine + ATP ⇌ 5-Fluorodeoxyuridine monophosphate + ADP  (cytosol)
   Genes: WP_001173673.1

15. ATP:5-fluorouridine 5-phosphotransferase
   5-Fluorouridine + ATP ⇌ 5-Fluorouridine monophosphate + ADP  (cytosol)
   Genes: ECEPECA14_RS11310 or WP_000808376.1

16. 5-fluorouridine monophosphate:diphosphate phospho-alpha-D-ribosyl-transferase
   5-Fluorouracil + H+ + 5-Phospho-alpha-D-ribose 1-diphosphate ⇌ 5-Fluorouridine monophosphate + Diphosphate  (cytosol)
   Genes: WP_000334220.1 or ECEPECA14_RS18235

17. ATP:guanidinoethyyl-methyl-phosphate phosphotransferase
   ATP + Guanidinoethyl methyl phosphate ⇌ ADP + H+ + N-Phosphoguanidinoethyl methyl phosphate  (cytosol)
   Genes: ECEPECA14_RS17295

18. 4-Hydroxybenzoylformate carboxy-lyase
   4-Hydroxybenzoylformate + H+ ⇌ 4-Hydroxybenzaldehyde (iJN746) + CO2  (cytosol)
   Genes: ECEPECA14_RS04020

19. Trichloroethanol:NAD+ Oxidoreductase, EC 1.1.1.1
   Chloral Hydrate + H+ + NADH → Trichloroethanol + H2O + NAD+  (cytosol)
   Genes: WP_000737339.1 or ECEPECA14_RS22560 or ECEPECA14_RS04740 or WP_001345756.1 or ECEPECA14_RS22010 or ECEPECA14_RS14010 or ECEPECA14_RS24940
   KEGG R07105

20. 4-Hydroxymethylsalicylaldehyde: NAD+ Oxidoreductase
   2-Hydroxy-4-hydroxymethyl-benzaldehyde + H2O + NAD+ ⇌ 4-Hydroxymethylsalicylate + 2 H+ + NADH  (cytosol)
   Genes: ECEPECA14_RS08415 or WP_000799956.1 or WP_001289165.1

21. 1-Hydroxy-2-naphthaldehyde: NAD+ Oxidoreductase
   1-Hydroxy-2-naphthaldehyde + H2O + NAD+ ⇌ 1-Hydroxy-2-naphthoate + 2 H+ + NADH  (cytosol)
   Genes: ECEPECA14_RS08415 or WP_000799956.1 or WP_001289165.1

22. 2-hydroxy-6-oxocyclohexane-1-carbonyl-CoA hydrolase (decyclizing)
   6-Oxo-2-hydroxycyclohexane-1-carboxyl-CoA + H2O ⇌ 3-Hydroxypimelyl-CoA + H+  (cytosol)
   Genes: ECEPECA14_RS00855 or ECEPECA14_RS00105

23. 4-hydroxy-5-phenyltetrahydro-1,3-oxazin-2-one:NAD+ oxidoreductase
   4-Hydroxy-5-phenyltetrahydro-1,3-oxazin-2-one + NAD+ ⇌ 5-Phenyl-1,3-oxazinane-2,4-dione + H+ + NADH  (cytosol)
   Genes: WP_000737339.1 or ECEPECA14_RS24940 or ECEPECA14_RS22010 or ECEPECA14_RS14010 or WP_001345756.1 or ECEPECA14_RS22560 or ECEPECA14_RS04740

24. 3-Isopropylbut-3-enoyl-CoA thioesterase
   3-Isopropylbut-3-enoyl-CoA + H2O ⇌ 3-Isopropylbut-3-enoic acid + CoA + 2 H+  (cytosol)
   Genes: ECEPECA14_RS00855 or ECEPECA14_RS00105

25. 2-Ketocyclohexane-1-carboxyl-CoA Hydrolase
   2-Oxocyclohexane-1-carbonyl-CoA + H2O ⇌ 2 H+ + Pimeloyl-CoA  (cytosol)
   Genes: ECEPECA14_RS00105 or ECEPECA14_RS00855

26. ATP:5-methyldeoxycytidine-5-phosphate phosphotransferase
   ATP + Deoxy-5-methylcytidylate ⇌ 5-Methyldeoxycytidine diphosphate + ADP  (cytosol)
   Genes: WP_000224573.1

27. 3-Methylsalicylaldehyde: NAD+ Oxidoreductase
   H2O + 2-Hydroxy-3-methylbenzaldehyde + NAD+ ⇌ 3-Methylsalicylate + 2 H+ + NADH  (cytosol)
   Genes: WP_001289165.1 or WP_000799956.1 or ECEPECA14_RS08415

28. 1-Naphthaldehyde: NAD+ Oxidoreductase
   1-Naphthaldehyde + H2O + NAD+ ⇌ alpha-Naphthoic acid + 2 H+ + NADH  (cytosol)
   Genes: WP_000799956.1 or ECEPECA14_RS08415 or WP_001289165.1

29. 2-Naphthaldehyde: NAD+ Oxidoreductase
   2-Naphthaldehyde + H2O + NAD+ ⇌ beta-Naphthoic acid + 2 H+ + NADH  (cytosol)
   Genes: ECEPECA14_RS08415 or WP_000799956.1 or WP_001289165.1

30. Penicillin hydrolase
   H2O + Penicillin ⇌ H+ + Penicilloic acid  (cytosol)
   Genes: ECEPECA14_RS16120

31. Penicillin G Hydrolase
   H2O + Penicillin G → Benzylpenicilloic acid + H+  (cytosol)
   Genes: ECEPECA14_RS16120

32. 2-phenyl-1,3-propanediol monocarbamate:NAD+ oxidoreductase
   2-Phenyl-1,3-propanediol monocarbamate + NAD+ ⇌ 3-Carbamoyl-2-phenylpropionaldehyde + H+ + NADH  (cytosol)
   Genes: WP_001345756.1 or ECEPECA14_RS22560 or ECEPECA14_RS04740 or ECEPECA14_RS24940 or ECEPECA14_RS22010 or ECEPECA14_RS14010 or WP_000737339.1

33. trans-3-Chloro-2-propene-1-ol:NAD+ oxidoreductase
   NAD+ + trans-3-Chloro-2-propene-1-ol ⇌ H+ + NADH + trans-3-Chloroallyl aldehyde  (cytosol)
   Genes: WP_000737339.1 or ECEPECA14_RS22560 or ECEPECA14_RS04740 or WP_001345756.1 or ECEPECA14_RS14010 or ECEPECA14_RS22010 or ECEPECA14_RS24940

34. 6-thioinosine 5-monophosphate:NAD+ oxidoreductase
   6-Thioinosine 5-monophosphate + H2O + NAD+ ⇌ 6-Thioxanthine 5-monophosphate + H+ + NADH  (cytosol)
   Genes: WP_001299507.1

35. ATP:viomycin O-phosphotransferase
   ATP + Viomycin ⇌ ADP + H+ + O-Phosphoviomycin  (cytosol)
   Genes: ECEPECA14_RS20270 or WP_000024297.1 or WP_000002907.1 or ECEPECA14_RS14655